Nucleotide interconversion in Streptococcus agalactiae GB00588
Subsystem of AGORA2 Streptococcus agalactiae GB00588, a genome-scale metabolic model of Streptococcus agalactiae GB00588, version 2.01. It holds 71 reactions and 51 genes.

- 2,3-cyclic UMP(1-) + H2O => 3-UMP(2-) + H+ in the cytosol. 2,3-Cyclic UMP 3-nucleotidohydrolase (EC 3.1.4.16), encoded by WP_000033934.1 or SAG0331_RS118615. MetaNetX MNXR34.
- 2,3-Cyclic CMP + H2O => 3-cmp + H+ in the cytosol. 2,3-Cyclic CMP 3-nucleotidohydrolase (EC 3.1.4.16), encoded by WP_000033934.1 or SAG0331_RS118615. MetaNetX MNXR35.
- 2,3-Cyclic AMP + H2O => 3-AMP(2-) + H+ in the cytosol. 2,3-Cyclic AMP 3-nucleotidohydrolase (EC 3.1.4.16), encoded by SAG0331_RS118615 or WP_000033934.1. MetaNetX MNXR36.
- 2,3-Cyclic GMP + H2O => 3-GMP + H+ in the cytosol. 2,3-Cyclic GMP 3-nucleotidohydrolase (EC 3.1.4.16), encoded by SAG0331_RS118615 or WP_000033934.1. MetaNetX MNXR37.
- AMP + ATP <=> 2 ADP in the cytosol. Adenylate Kinase (EC 2.7.4.3), encoded by 1154922.3.896_17.peg. Rhea 12976; KEGG R00127; MetaNetX MNXR95450.
- AMP + GTP <=> ADP + GDP in the cytosol. Adentylate Kinase (GTP) (EC 2.7.4.10, 2.7.4.4), encoded by 1154922.3.896_17.peg. MetaNetX MNXR95452.
- ATP => 3,5-cyclic AMP(1-) + Diphosphate in the cytosol. Adenylate Cyclase (EC 4.6.1.1), encoded by (SAG0331_RS115150 or WP_000149079.1) or (WP_000149079.1 or SAG0331_RS115150). Rhea 15392; KEGG R00089; MetaNetX MNXR95444.
- ADPribose + H2O => AMP + 2 H+ + alpha-D-Ribose 5-phosphate in the cytosol. ADPribose Diphosphatase (EC 3.6.1.13), encoded by QOR44_RS07540 [WP_000344991.1] or SAG0331_RS118310. MetaNetX MNXR95480.
- H2O + adenosine 3,5-bismonophosphate(4-) => AMP + phosphate in the cytosol. 3, 5-Bisphosphate Nucleotidase (EC 3.1.3.7, 3.1.3.97), no gene assigned. Rhea 10043; KEGG R00188; MetaNetX MNXR96321.
- ATP + Cytidine => ADP + CMP + H+ in the cytosol. ATPcytidine 5-Phosphotransferase (EC 2.7.1.213, 2.7.1.48), encoded by SAG0331_RS111265 or udk [WP_001227823.1]. Rhea 24677; KEGG R00513; MetaNetX MNXR97041.
- Cytidine + GTP => CMP + GDP + H+ in the cytosol. cytidine kinase (GTP) (EC 2.7.1.213, 2.7.1.48), encoded by SAG0331_RS111265 or udk [WP_001227823.1]. Rhea 28165; KEGG R00517; MetaNetX MNXR97042.
- ATP + CMP <=> ADP + CDP in the cytosol. Cytidylate Kinase (CMP) (EC 2.7.4.14, 2.7.4.25), encoded by SAG0331_RS113085 or cmk [WP_001084720.1]. Rhea 11603; KEGG R00512; MetaNetX MNXR97047.
- AMP + CTP <=> ADP + CDP in the cytosol. adenylate kinase (CTP), encoded by 1154922.3.896_17.peg.
- ATP + CDP <=> ADP + CTP in the cytosol. Nucleoside-Diphosphate Kinase (ATP:CDP) (EC 2.7.4.6), encoded by SAG0331_RS110915 or WP_000438314.1. Rhea 25240; KEGG R00570; MetaNetX MNXR101936.
- CTP + Reduced thioredoxin => dCTP + H2O + Oxidized thioredoxin in the cytosol. ribonucleoside-triphosphate reductase (CTP) (EC 1.17.4.2), encoded by SAG0331_RS116595. KEGG R02022; MetaNetX MNXR104076.
- AMP + dCTP <=> ADP + dCDP in the cytosol. adenylate kinase (dCTP), encoded by 1154922.3.896_17.peg.
- ATP + dCMP <=> ADP + dCDP in the cytosol. Cytidylate Kinase (dCMP) (EC 2.7.4.13, 2.7.4.14, 2.7.4.25), encoded by SAG0331_RS113085 or cmk [WP_001084720.1]. Rhea 25097; KEGG R01665; MetaNetX MNXR97053.
- ATP + dCDP <=> ADP + dCTP in the cytosol. Nucleoside-Diphosphate Kinase (ATP:dCDP) (EC 2.7.4.6), encoded by SAG0331_RS110915 or WP_000438314.1. Rhea 27681; KEGG R02326; MetaNetX MNXR101939.
- CDP + Reduced thioredoxin => dCDP + H2O + Oxidized thioredoxin in the cytosol. Ribonucleoside-Diphosphate Reductase (CDP) (EC 1.17.4.1), encoded by (SAG0331_RS120310 or SAG0331_RS111305) and (SAG0331_RS120305 or SAG0331_RS118610) and (SAG0331_RS111300 or SAG0331_RS120300). KEGG R02024; MetaNetX MNXR104064.
- ATP + Deoxyuridine => ADP + dUMP + H+ in the cytosol. Deoxyuridine Kinase (ATP:Deoxyuridine) (EC 2.7.1.145, 2.7.1.21), encoded by SAG0331_RS115235 or WP_000068112.1. Rhea 28209; KEGG R02099; MetaNetX MNXR97817.
- dUMP + 5,10-Methylenetetrahydrofolate => 7,8-Dihydrofolate + dTMP in the cytosol. Thymidylate Synthase (EC 2.1.1.45), encoded by 1154922.3.1587_20.peg. KEGG R02101; MetaNetX MNXR104889.
- ATP + dTMP => ADP + dTDP in the cytosol. DTMP Kinase (EC 2.7.4.12, 2.7.4.13, 2.7.4.9), encoded by SAG0331_RS118180 or WP_000715592.1. Rhea 13520; KEGG R02094; MetaNetX MNXR97804.
- AMP + dTTP <=> ADP + dTDP in the cytosol. adenylate kinase (dTTP), encoded by 1154922.3.896_17.peg.
- ATP + dTDP <=> ADP + dTTP in the cytosol. Nucleoside-Diphosphate Kinase (ATP:dTDP) (EC 2.7.4.6), encoded by SAG0331_RS110915 or WP_000438314.1. Rhea 27685; KEGG R02093; MetaNetX MNXR101937.
- ATP + dUMP <=> ADP + dUDP in the cytosol. ATP:dUMP Phosphotransferase (EC 3.2.1.18), encoded by SAG0331_RS117840 or gmk [WP_000003861.1]. MetaNetX MNXR70065.
- AMP + dUTP <=> ADP + dUDP in the cytosol. adenylate kinase (dUTP), encoded by 1154922.3.896_17.peg.
- ATP + dUDP <=> ADP + dUTP in the cytosol. Nucleoside-Diphosphate Kinase (ATP:dUDP) (EC 2.7.4.6), encoded by SAG0331_RS110915 or WP_000438314.1. Rhea 28585; KEGG R02331; MetaNetX MNXR101938.
- Deoxyuridine + phosphate <=> 2-Deoxy-D-ribose 1-phosphate + uracil in the cytosol. Deoxyuridine Phosphorylase (EC 2.4.2.1, 2.4.2.2, 2.4.2.3, 2.4.2.4), encoded by (SAG0331_RS114735 or SAG0331_RS114725) or (deoD [WP_000022113.1] or WP_000173383.1 or WP_001866071.1). Rhea 22827; KEGG R02484; MetaNetX MNXR97818.
- H2O + Inosine => Hypoxanthine + D-ribose in the cytosol. Inosine hydrolase (EC 3.2.2.8), encoded by WP_001114600.1. MetaNetX MNXR69281.
- ATP + GDP <=> ADP + GTP in the cytosol. Nucleoside-Diphosphate Kinase (ATP:GDP) (EC 2.7.4.6), encoded by SAG0331_RS110915 or WP_000438314.1. Rhea 27689; KEGG R00330; MetaNetX MNXR96119.
- ATP + dIDP <=> ADP + dITP(4-) in the cytosol. Nucleoside-Diphosphate Kinase (ATP:DIDP) (EC 2.7.4.6), encoded by WP_000438314.1. Rhea 30942; KEGG R03530; MetaNetX MNXR101934.
- ATP + UDP <=> ADP + UTP in the cytosol. Nucleoside-Diphosphate Kinase (ATP:UDP) (EC 2.7.4.6), encoded by 1154922.3.1975_16.peg. Rhea 25101; KEGG R00156; MetaNetX MNXR101935.
- ATP + Ammonium + UTP => ADP + CTP + 2 H+ + phosphate in the cytosol. CTP Synthase (NH3) (EC 6.3.4.2), encoded by SAG0331_RS117620 or (WP_000514047.1 or SAG0331_RS117530). Rhea 16600; KEGG R00571; MetaNetX MNXR96944.
- Cytidine + UTP => CMP + H+ + UDP in the cytosol. UTPcytidine 5-phosphotransferase (EC 2.7.1.48), encoded by SAG0331_RS111265 or udk [WP_001227823.1]. MetaNetX MNXR73672.
- Reduced thioredoxin + UTP => dUTP + H2O + Oxidized thioredoxin in the cytosol. ribonucleoside-triphosphate reductase (UTP) (EC 1.17.4.2), encoded by SAG0331_RS116595. KEGG R02023; MetaNetX MNXR104079.
- AMP + UTP <=> ADP + UDP in the cytosol. Uridine triphosphate:AMP phosphotransferase (EC 2.7.4.10), encoded by 1154922.3.896_17.peg. MetaNetX MNXR73615.
- ATP + Nucleoside phosphate <=> ADP + Nucleoside diphosphate in the cytosol. ATP:nucleoside-phosphate phosphotransferase, encoded by SAG0331_RS117840 or gmk [WP_000003861.1].
- AMP + H2O => Adenosine + phosphate in the cytosol. 5-Nucleotidase (AMP) (EC 3.1.3.5), encoded by SAG0331_RS112815. Rhea 29378; KEGG R00183; MetaNetX MNXR102037.
- Adenosine + ATP => ADP + AMP + H+ in the cytosol. Adenosine Kinase (EC 2.7.1.20, 2.7.1.74), encoded by coaE [WP_000930246.1] or SAG0331_RS113560. Rhea 20827; KEGG R00185; MetaNetX MNXR95456.
- Adenosine + phosphate <=> Adenine + alpha-D-Ribose 1-phosphate in the cytosol. Purine-Nucleoside Phosphorylase (Adenosine) (EC 2.4.2.1), encoded by (SAG0331_RS114735 or SAG0331_RS114725) or (WP_001866071.1 or WP_000173383.1 or deoD [WP_000022113.1]). Rhea 27645; KEGG R01561; MetaNetX MNXR103343.
- phosphate + xanthosine <=> alpha-D-Ribose 1-phosphate + Xanthine in the cytosol. Purine-Nucleoside Phosphorylase (Xanthosine) (EC 2.4.2.-, 2.4.2.1), encoded by (SAG0331_RS114735 or SAG0331_RS114725) or (deoD [WP_000022113.1] or WP_001866071.1 or WP_000173383.1). Rhea 27641; KEGG R02297; MetaNetX MNXR103349.
- ADP + Reduced thioredoxin => dADP + H2O + Oxidized thioredoxin in the cytosol. Ribonucleoside-Diphosphate Reductase (ADP) (EC 1.17.4.1), encoded by (SAG0331_RS120305 or SAG0331_RS118610) and (SAG0331_RS120300 or SAG0331_RS111300) and (SAG0331_RS111305 or SAG0331_RS120310). KEGG R02017; MetaNetX MNXR104060.
- AMP + dATP <=> ADP + dADP in the cytosol. adenylate kinase (dATP), encoded by 1154922.3.896_17.peg.
- dATP + GMP <=> dADP + GDP in the cytosol. guanylate kinase (GMPdATP) (EC 2.7.4.8), encoded by gmk [WP_000003861.1] or SAG0331_RS117840. MetaNetX MNXR69139.
- ATP + dADP <=> ADP + dATP in the cytosol. Nucleoside-Diphosphate Kinase (ATP:dADP) (EC 2.7.4.6), encoded by SAG0331_RS110915 or WP_000438314.1. Rhea 27677; KEGG R01137; MetaNetX MNXR101940.
- ATP + dAMP(2-) <=> ADP + dADP in the cytosol. ATP:AMP Phosphotransferase Ec:2.7.4.11, encoded by SAG0331_RS116100 or WP_001050420.1. MetaNetX MNXR68634.
- GDP + Reduced thioredoxin => dGDP + H2O + Oxidized thioredoxin in the cytosol. Ribonucleoside-Diphosphate Reductase (GDP) (EC 1.17.4.1), encoded by (SAG0331_RS120305 or SAG0331_RS118610) and (SAG0331_RS111300 or SAG0331_RS120300) and (SAG0331_RS120310 or SAG0331_RS111305). KEGG R02019; MetaNetX MNXR104062.
- AMP + dGTP <=> ADP + dGDP in the cytosol. adenylate kinase (dGTP), encoded by 1154922.3.896_17.peg.
- ATP + dGMP <=> ADP + dGDP in the cytosol. Deoxyguanylate Kinase (dGMP:ATP) (EC 2.7.4.12, 2.7.4.13, 2.7.4.8), encoded by (gmk [WP_000003861.1] or SAG0331_RS117840) or (gmk [WP_000003861.1] or SAG0331_RS117840). Rhea 12700; KEGG R02090; MetaNetX MNXR97320.
- ATP + dGDP <=> ADP + dGTP in the cytosol. Nucleoside-Diphosphate Kinase (ATP:dGDP) (EC 2.7.4.6), encoded by SAG0331_RS110915 or WP_000438314.1. Rhea 27693; KEGG R01857; MetaNetX MNXR96118.
- dGTP + H2O => Deoxyguanosine + triphosphate(5-) in the cytosol. Nucleoside triphosphate tripolyhydrolase (EC 3.1.5.1), encoded by SAG0331_RS119635. MetaNetX MNXR69563.
- ATP + Deoxyguanosine => ADP + dGMP + H+ in the cytosol. ATP:Deoxyguanosine 5-Phosphotransferase (EC 2.7.1.113), encoded by (SAG0331_RS118920 and (WP_000909526.1 or SAG0331_RS118920)) or SAG0331_RS118920. MetaNetX MNXR1527.
- dGMP + H2O => Deoxyguanosine + phosphate in the cytosol. 5-Nucleotidase (dGMP) (EC 3.1.3.5, 3.1.3.89), encoded by SAG0331_RS112815. Rhea 29382; KEGG R01968; MetaNetX MNXR102038.
- AMP + triphosphate(5-) <=> ADP + Diphosphate in the cytosol. adenylate kinase (Inorganic triphosphate) (EC 2.7.4.3), encoded by WP_001050420.1 or SAG0331_RS116100. MetaNetX MNXR480.
- Reduced thioredoxin + UDP => dUDP + H2O + Oxidized thioredoxin in the cytosol. Ribonucleoside-Diphosphate Reductase (UDP) (EC 1.17.4.1), encoded by (SAG0331_RS111300 or SAG0331_RS120300) and (SAG0331_RS120305 or SAG0331_RS118610) and (SAG0331_RS120310 or SAG0331_RS111305). KEGG R02018; MetaNetX MNXR104066.
- ATP + Reduced thioredoxin => dATP + H2O + Oxidized thioredoxin in the cytosol. ribonucleoside-triphosphate reductase (ATP) (EC 1.17.4.2), encoded by SAG0331_RS116595. KEGG R02014; MetaNetX MNXR104070.
- GTP + Reduced thioredoxin => dGTP + H2O + Oxidized thioredoxin in the cytosol. ribonucleoside-triphosphate reductase (GTP) (EC 1.17.4.2), encoded by SAG0331_RS116595. KEGG R02020; MetaNetX MNXR104073.
- ATP + Thymidine => ADP + dTMP + H+ in the cytosol. Thymidine Kinase (ATP:Thymidine) (EC 2.7.1.145, 2.7.1.21), encoded by SAG0331_RS115235 or WP_000068112.1. KEGG R01567; MetaNetX MNXR104885.
- ATP + UMP <=> ADP + UDP in the cytosol. UMP Kinase (EC 2.7.4.14, 2.7.4.22, 2.7.4.4), encoded by (SAG0331_RS116100 or WP_001050420.1) or (gmk [WP_000003861.1] or SAG0331_RS117840). KEGG R00158; MetaNetX MNXR105118.
- L-aspartate + GTP + IMP => N6-(1,2-Dicarboxyethyl)-AMP + GDP + 2 H+ + phosphate in the cytosol. Adenylosuccinate Synthase (EC 6.3.4.4), encoded by 1154922.3.297.peg. Rhea 15756; KEGG R01135; MetaNetX MNXR95495.
- Cytidine + ITP(3-) => CMP + H+ + IDP(3-) in the cytosol. ITPcytidine 5-phosphotransferase (EC 2.7.4.14), encoded by cmk [WP_001084720.1] or SAG0331_RS113085. MetaNetX MNXR73711.
- ATP + IDP(3-) <=> ADP + ITP(3-) in the cytosol. Nucleoside-Diphosphate Kinase (ATP:IDP) (EC 2.7.4.6), encoded by SAG0331_RS110915 or WP_000438314.1. Rhea 30350; KEGG R00722; MetaNetX MNXR101941.
- 2-deoxyadenosine + H2O + H+ => Deoxyinosine + Ammonium in the cytosol. Deoxyadenosine Deaminase (EC 3.5.4.4), encoded by SAG0331_RS119510 or WP_000189639.1. Rhea 28193; KEGG R02556; MetaNetX MNXR97076.
- ATP + 2-deoxyadenosine => ADP + dAMP(2-) + H+ in the cytosol. Deoxyadenosine Kinase (EC 2.7.1.145, 2.7.1.74, 2.7.1.76), encoded by (SAG0331_RS118920 or WP_000909526.1) and SAG0331_RS118920. Rhea 23455; KEGG R02089; MetaNetX MNXR97079.
- dAMP(2-) + H2O => 2-deoxyadenosine + phosphate in the cytosol. 5-Nucleotidase (dAMP) (EC 3.1.3.5, 3.1.3.89), encoded by SAG0331_RS112815. Rhea 29374; KEGG R02088; MetaNetX MNXR102036.
- ATP + GMP <=> ADP + GDP in the cytosol. Guanylate Kinase (GMP:ATP) (EC 2.7.4.8), encoded by (gmk [WP_000003861.1] or SAG0331_RS117840) or (SAG0331_RS117840 or gmk [WP_000003861.1]). Rhea 20783; KEGG R00332; MetaNetX MNXR100144.
- GMP + 2 H+ + NADPH => IMP + NADP+ + Ammonium in the cytosol. GMP Reductase (EC 1.7.1.7), encoded by 1154922.3.1078.peg. Rhea 17188; KEGG R01134; MetaNetX MNXR100382.
- H2O + IMP + NAD+ => H+ + NADH + Xanthosine 5-phosphate in the cytosol. IMP Dehydrogenase (EC 1.1.1.205), encoded by 1154922.3.961_19.peg. Rhea 11711; KEGG R01130; MetaNetX MNXR100830.
- ATP + L-glutamine + H2O + Xanthosine 5-phosphate => AMP + L-glutamate + GMP + 2 H+ + Diphosphate in the cytosol. GMP Synthase (EC 6.3.5.2), encoded by 1154922.3.858_17.peg. Rhea 11683; KEGG R01231; MetaNetX MNXR100384.
- GMP + H2O => Guanosine + phosphate in the cytosol. 5-Nucleotidase (GMP) (EC 3.1.3.5), encoded by SAG0331_RS112815. Rhea 27717; KEGG R01227; MetaNetX MNXR100381.
- H2O + Xanthosine 5-phosphate => phosphate + xanthosine in the cytosol. 5-Nucleotidase (XMP) (EC 3.1.3.5), encoded by SAG0331_RS112815. Rhea 28533; KEGG R02719; MetaNetX MNXR102029.

Genes: WP_000033934.1, SAG0331_RS118615, 1154922.3.896_17.peg, WP_001050420.1, SAG0331_RS116100, SAG0331_RS115150, WP_000149079.1, coaE, SAG0331_RS113560, QOR44_RS07540, SAG0331_RS118310, 1154922.3.297.peg, SAG0331_RS117620, WP_000514047.1, SAG0331_RS117530, SAG0331_RS111265, udk, cmk, SAG0331_RS113085, SAG0331_RS119510, WP_000189639.1, SAG0331_RS118920, WP_000909526.1, gmk, SAG0331_RS117840, SAG0331_RS118180, WP_000715592.1, SAG0331_RS115235, WP_000068112.1, SAG0331_RS114735, SAG0331_RS114725, deoD, WP_000173383.1, WP_001866071.1, 1154922.3.1078.peg, 1154922.3.858_17.peg, 1154922.3.961_19.peg, WP_001114600.1, SAG0331_RS110915, WP_000438314.1, 1154922.3.1975_16.peg, SAG0331_RS112815, SAG0331_RS119635, SAG0331_RS120305, SAG0331_RS118610, SAG0331_RS120300, SAG0331_RS111300, SAG0331_RS111305, SAG0331_RS120310, SAG0331_RS116595, 1154922.3.1587_20.peg